A KEGG organism pathway
Organism: Yersinia pseudotuberculosis MD67 (Prokaryotes > Bacteria > Enterobacteria > Yersinia)
Derived from the reference map by orthology, which does not show that the pathway is active here.

Interactions and regulation (reference wiring, genes placed by orthology):
Key: -> activation, -| inhibition, => induced expression, =| repressed expression, --- binding, -+- dissociation, ..> indirect effect, -/- lost interaction, ... state change.
iscS/BZ21_1347 [iscS] -> BZ21_504 [TST]
iscS/BZ21_1347 [iscS] -> tusA
tusA -> tusD
tusD -> tusC; tusE
tusE -> trmU (binding/association)
moaD/BZ21_3939 [moaD] --- moeB/BZ21_3941 [moeZR]
moaD/BZ21_3939 [moaD] -> moaE
iscS/BZ21_1347 [iscS] -> moeB/BZ21_3941 [moeZR]
dsrH -> tusC
iscS/BZ21_1347 [iscS] -> thiI
thiI --- BZ21_3655 [thiF]
thiS -> BZ21_3655 [thiF]

Genes:
BZ21_1347: beta-eliminating lyase family protein [K04487; EC 2.8.1.7]
iscS (BZ21_2161): cysteine desulfurase IscS [K04487; EC 2.8.1.7]
BZ21_504: rhodanese-like domain protein [K01011; EC 2.8.1.1, 2.8.1.2]
tusA (BZ21_3571): sulfurtransferase tusA [K04085; EC 2.8.1.-]
dsrH (BZ21_3038): sulfur relay protein TusB/DsrH [K07237]
tusC (BZ21_3039): sulfur relay protein TusC/DsrF [K07236]
tusD (BZ21_3040): sulfurtransferase tusD [K07235; EC 2.8.1.-]
tusE (BZ21_799): sulfur relay, TusE/DsrC/DsvC family protein [K11179; EC 2.8.1.-]
trmU (BZ21_1722): tRNA (5-methylaminomethyl-2-thiouridylate)-methyltransferase [K00566; EC 2.8.1.13]
moaE (BZ21_456): molybdopterin synthase catalytic subunit [K03635; EC 2.8.1.12]
moaA (BZ21_453): molybdenum cofactor biosynthesis protein A [K03639; EC 4.1.99.22]
BZ21_3939: thiS family protein [K03636]
moaD (BZ21_455): molybdopterin converting factor, subunit 1 [K03636]
moeB (BZ21_846): molybdopterin synthase sulfurylase MoeB [K21029; EC 2.7.7.80]
BZ21_3941: thiF family protein [K21147; EC 2.7.7.80, 2.7.7.-, 2.8.1.11, 2.8.1.-]
moaC (BZ21_454): molybdenum cofactor biosynthesis protein C [K03637; EC 4.6.1.17]
mog (BZ21_3990): molybdopterin adenylyltransferase [K03831; EC 2.7.7.75]
thiI (BZ21_187): tRNA sulfurtransferase ThiI [K03151; EC 2.8.1.4]
thiS (BZ21_3654): thiamine biosynthesis protein ThiS [K03154]
BZ21_3655: thiF family protein [K03148; EC 2.7.7.73]

The pathway described above: Sulfur relay system - Yersinia pseudotuberculosis MD67
KEGG pathway ypu04122
Class: Genetic Information Processing > Folding, sorting and degradation

Ubiquitin and ubiquitin-like proteins (Ubls) are signalling messengers that control many cellular functions, such as cell proliferation, apoptosis, and DNA repair. It is suggested that Ub-protein modification evolved from prokaryotic sulfurtransfer systems. Molybdenum cofactor (Moco) and thiamin are sulfur-containing cofactors whose biosynthesis includes a key sulfur transfer step that uses unique sulfur carrier proteins, MoaD and ThiS. Ubiquitin, MoaD, and ThiS are all structurally related proteins whose C-termini are activated through adenylation by homologous E1-like enzymes. s2T biosynthesis may share similar chemistry with Moco and thiamin synthesis. In Saccharomyces cerevisiae, Urm1 and Uba4 function as part of a ubl protein conjugation system, though they have sequence homology to bacterial sulfur-transfer enzymes and the ability to function in sulfur transfer.
